KBase model GCF_001267175.1: Thiamine metabolism
Organism: Thiopseudomonas alkaliphila
5 reactions and 4 genes.
The model file names no subsystems; reactions are grouped by the subsystem or pathway that their identifiers have in BiGG, VMH, KEGG or MetaCyc, so a group may be only a fragment of its pathway.

1. ATP:4-amino-5-hydroxymethyl-2-methylpyrimidine 5-phosphotransferase, EC 2.7.1.49
   ATP + Toxopyrimidine <-> ADP + H+ + 4-Amino-5-phosphomethyl-2-methylpyrimidine  (cytosol)
   Genes: AKN87_RS00215

2. ATP:4-amino-2-methyl-5-phosphomethylpyrimidine phosphotransferase, EC 2.7.4.7
   ATP + H+ + 4-Amino-5-phosphomethyl-2-methylpyrimidine <-> ADP + 4-Amino-2-methyl-5-diphosphomethylpyrimidine  (cytosol)
   Genes: AKN87_RS00215

3. 2-methyl-4-amino-5-hydroxymethylpyrimidine-diphosphate:4-methyl-5-(2-phosphoethyl)-thiazole 2-methyl-4-aminopyridine-5-methenyltransferase, EC 2.5.1.3
   4-Methyl-5--2-phosphoethyl-thiazole + 4-Amino-2-methyl-5-diphosphomethylpyrimidine <-> PPi + Thiamine phosphate  (cytosol)
   Genes: thiE [AKN87_RS00210]

4. ATP:thiamin-phosphate phosphotransferase, EC 2.7.4.16
   ATP + H+ + Thiamine phosphate <-> ADP + TPP  (cytosol)
   Genes: thiL [AKN87_RS10465]

5. 1-Deoxy-D-xylulose-5-phosphate pyruvate-lyase (carboxylating), EC 2.2.1.7
   Pyruvate + H+ + Glyceraldehyde3-phosphate -> CO2 + 1-deoxy-D-xylulose5-phosphate  (cytosol)
   Genes: dxs [AKN87_RS03615]